One subsystem of Lactobacillus reuteri strain KLR2002 (Tjmoutinho/Lactobacillus), a genome-scale metabolic model of Limosilactobacillus reuteri: 3 reactions and 5 genes.
The model file names no subsystems; reactions are grouped by the subsystem or pathway that their identifiers have in BiGG, VMH, KEGG or MetaCyc, so a group may be only a fragment of its pathway.

reaction | equation | compartment | EC | gene rule | PMID
(S)-3-Hydroxybutanoyl-CoA:NAD+ oxidoreductase | NAD + (S)-3-Hydroxybutyryl-CoA <=> NADH + H+ + Acetoacetyl-CoA | cytosol | 1.1.1.211, 1.1.1.35 | 1598_._296_._peg_._563 or 1598_._296_._peg_._563 | -
Acetyl-CoA:acetyl-CoA C-acetyltransferase | 2 Acetyl-CoA <=> CoA + Acetoacetyl-CoA | cytosol | 2.3.1.9 | 1598_._296_._peg_._1036 or 1598_._296_._peg_._1036 | -
primary_alcohol:NAD+ oxidoreductase | NAD + 1-Alcohol <=> NADH + H+ + RCHO | cytosol | 1.1.1.1, 1.1.1.71 | 1598_._296_._peg_._1102 or 1598_._296_._peg_._2084 or 1598_._296_._peg_._783 | -

Genes: 1598_._296_._peg_._563, 1598_._296_._peg_._1036, 1598_._296_._peg_._1102, 1598_._296_._peg_._2084, 1598_._296_._peg_._783

Subsystem: Fatty Acid Degradation